One subsystem of Lactobacillus aviarius strain UMNLAv4 (Tjmoutinho/Lactobacillus), a genome-scale metabolic model of Ligilactobacillus aviarius: 4 reactions and 3 genes.
The model file names no subsystems; reactions are grouped by the subsystem or pathway that their identifiers have in BiGG, VMH, KEGG or MetaCyc, so a group may be only a fragment of its pathway.

1. rxn04779, EC 3.5.4.-
   H2O + H+ + Cyromazine ⇌ NH3 + N-Cyclopropylammeline  (cytosol)
   Genes: 1606__SBML_DOT7SBML_DOT__peg_._347

2. rxn04780, EC 3.5.4.-
   H2O + H+ + N-Cyclopropylammeline ⇌ NH3 + N-Cyclopropylammelide  (cytosol)
   Genes: 1606__SBML_DOT7SBML_DOT__peg_._347

3. rxn04781, EC 3.5.4.-
   H2O + H+ + N-Cyclopropylammelide ⇌ Cyanuric acid + Cyclopropylamine  (cytosol)
   Genes: 1606__SBML_DOT7SBML_DOT__peg_._347

4. biuret amidohydrolase, EC 3.5.1.84
   H2O + Biuret ⇌ NH3 + Allophanate  (cytosol)
   Genes: 1606__SBML_DOT7SBML_DOT__peg_._1055 or 1606__SBML_DOT7SBML_DOT__peg_._357

Genes: 1606__SBML_DOT7SBML_DOT__peg_._347, 1606__SBML_DOT7SBML_DOT__peg_._1055, 1606__SBML_DOT7SBML_DOT__peg_._357

Subsystem: Atrazine degradation